Starch and sucrose metabolism in Homo sapiens
Subsystem of blankName (saracardoso/Metabolic_Models), a genome-scale metabolic model of Homo sapiens. It holds 38 reactions and 31 genes.

reaction | equation | compartment | EC | gene rule | PMID
MAR04122 | H2O + 2 NAD+ + UDP-glucose => 3 H+ + 2 NADH + UDP-glucuronate | cytosol | 1.1.1.22 | UGDH | 9737970, 9850599
MAR04837 | H2O + trehalose => 2 glucose | extracellular | 3.2.1.28 | TREH or PGGHG | 5125320, 8222277, 8773341, 9427547 Closed in the default model.
MAR09727 | UDP-glucose => H+ + UDP + glycogen | cytosol | 2.4.1.11 | GYS1 or GYS2 or PPP1R3C or PPP1R3B | - Closed in the default model.
MAR08568 | H2O + maltodecaose => fructose + maltononaose | cytosol | 3.2.1.1 | LYZL1 or AMY1B or AMY1C or AMY1A or AMY2B or AMY2A | -
MAR08570 | 2 H2O + maltononaose => 2 fructose + maltoheptaose | cytosol | 3.2.1.1 | LYZL1 or AMY1B or AMY1C or AMY1A or AMY2B or AMY2A | -
MAR08572 | H2O + maltoheptaose => fructose + maltohexaose | cytosol | 3.2.1.1 | LYZL1 or AMY1B or AMY1C or AMY1A or AMY2B or AMY2A | -
MAR08574 | H2O + maltohexaose => fructose + maltopentaose | cytosol | 3.2.1.1 | LYZL1 or AMY1B or AMY1C or AMY1A or AMY2B or AMY2A | -
MAR08576 | H2O + maltopentaose => fructose + maltotetraose | cytosol | 3.2.1.1 | LYZL1 or AMY1B or AMY1C or AMY1A or AMY2B or AMY2A | -
MAR08578 | H2O + maltotetraose => fructose + maltotriose | cytosol | 3.2.1.1 | LYZL1 or AMY1B or AMY1C or AMY1A or AMY2B or AMY2A | -
MAR08591 | H2O + maltotriose => glucose + maltose | cytosol | 3.2.1.20 | GANC or MGAM | -
MAR08582 | H2O + maltose => 2 fructose | cytosol | 3.2.1.1 | LYZL1 or AMY1B or AMY1C or AMY1A or AMY2B or AMY2A | -
MAR08587 | H2O + maltose => 2 glucose | cytosol | 3.2.1.20 | GANC or MGAM | -
MAR08580 | H2O + maltotriose => fructose + maltose | cytosol | 3.2.1.1 | LYZL1 or AMY1B or AMY1C or AMY1A or AMY2B or AMY2A | -
MAR08569 | H2O + maltodecaose => glucose + maltononaose | extracellular | 3.2.1.1 | LYZL1 or AMY1B or AMY1C or AMY1A or AMY2B or AMY2A | -
MAR08571 | 2 H2O + maltononaose => 2 glucose + maltoheptaose | extracellular | 3.2.1.1 | LYZL1 or AMY1B or AMY1C or AMY1A or AMY2B or AMY2A | -
MAR08573 | H2O + maltoheptaose => glucose + maltohexaose | extracellular | 3.2.1.1 | LYZL1 or AMY1B or AMY1C or AMY1A or AMY2B or AMY2A | -
MAR08575 | H2O + maltohexaose => glucose + maltopentaose | extracellular | 3.2.1.1 | LYZL1 or AMY1B or AMY1C or AMY1A or AMY2B or AMY2A | -
MAR08577 | H2O + maltopentaose => glucose + maltotetraose | extracellular | 3.2.1.1 | LYZL1 or AMY1B or AMY1C or AMY1A or AMY2B or AMY2A | -
MAR08579 | H2O + maltotetraose => glucose + maltotriose | extracellular | 3.2.1.1 | LYZL1 or AMY1B or AMY1C or AMY1A or AMY2B or AMY2A | -
MAR08581 | H2O + maltotriose => glucose + maltose | extracellular | 3.2.1.1 | LYZL1 or AMY1B or AMY1C or AMY1A or AMY2B or AMY2A | -
MAR03989 | H2O + maltose => 2 glucose | extracellular | 3.2.1.20 | CAPN3 or GAA or GANC or MGAM | 1885588, 2141837, 3128290, 6362728, 7358666
MAR08592 | H2O + maltotriose => glucose + maltose | lysosome | 3.2.1.20 | GAA | -
MAR08589 | H2O + maltose => 2 glucose | lysosome | 3.2.1.20 | GAA | -
MAR08583 | 8 H2O + starch structure 1 => 8 glucose + starch structure 2 | extracellular | 3.2.1.3 | MGAM | - Closed in the default model.
MAR08584 | H2O + starch structure 2 => glucose + maltose | extracellular | 3.2.1.10 | SI | - Closed in the default model.
MAR00072: Alpha-Amylase, Extracellular (Glygn2 -> Glygn4) | 8 H2O + glycogenin G4G7 => 8 glucose + Glycogen, Structure 4 (Glycogenin-1,6-{2[1,4-Glc], [1,4-Glc]}) | extracellular | 3.2.1.1 | (SLC7A9 and SLC3A1) or SLC3A2 or AMY1B or AMY1C or AMY1A or AMY2B or AMY2A | -
MAR01560: Oligo-1, 6-Glucosidase (Glygn4 -> Glygn5), Extracellular | H2O + Glycogen, Structure 4 (Glycogenin-1,6-{2[1,4-Glc], [1,4-Glc]}) => glucose + Glycogen, Structure 5 (Glycogenin-2[1,4-Glc]) | extracellular | 3.2.1.10 | SI | - Closed in the default model.
MAR01812: Alpha, Alpha-Trehalase | H2O + trehalose => 2 glucose | cytosol | 3.2.1.28 | TREH or PGGHG | - Closed in the default model.
MAR02021: UDPglucose Pyrophosphohydrolase | H2O + UDP-glucose => 2 H+ + UMP + glucose-1-phosphate | extracellular | 3.6.1.45 | ENPP3 or ENPP1 | 11579996, 11946484, 12429023, 12846830, 1315502, 2822037, 2848456, 3001038, 4403504, 7532398, 7860751, 8001561
MAR05395 | glycogenin + 8 UDP-glucose => glycogenin G8 + 8 H+ + 8 UDP | cytosol | 2.4.1.186 | GYG2 or GYG1 | 12133002, 4475632, 5810070
MAR05396 | glycogenin G8 + 3 UDP-glucose => glycogenin G11 + 3 H+ + 3 UDP | cytosol | 2.4.1.11 | GYG2 or GYS1 or GYS2 or GYG1 | 12133002, 4475632, 5810070
MAR05397 | glycogenin G11 => glycogenin G4G7 | cytosol | 2.4.1.18 | GBE1 | 12133002, 4475632, 5810070
MAR05398 | glycogenin G4G7 + 3 Pi => 3 glucose-1-phosphate + glycogenin G4G4 | cytosol | 2.4.1.1 | PYGM or PYGL or PYGB | 12133002, 4475632, 5810070
MAR08585 | 1,3-bisphospho-D-glycerate + glucose-1-phosphate => 3-phospho-D-glycerate + glucose-1,6-bisphosphate | cytosol | 2.7.1.106 | PGM2L1 | -
MAR05399 | glycogenin G4G4 => glycogenin G7G1 | cytosol | 2.4.1.25 | AGL | 12133002, 4475632, 5810070
MAR05400 | glycogenin G7G1 + H2O => glucose + glycogenin G7 | cytosol | 3.2.1.33 | AGL | 12133002, 4475632, 5810070
MAR05401 | glycogenin G7 + 7 Pi => 7 glucose-1-phosphate + glycogenin | cytosol | 2.4.1.1 | PYGM or PYGL or PYGB | 12133002, 4475632, 5810070
MAR01380: Glycogen Debranching Enzyme | glycogenin G4G4 + H2O => glucose + glycogenin G7 | cytosol | 3.2.1.33 | AGL | 1374391